One subsystem of GCA_014131695.1 (dienerlab/2026_strain_course), a genome-scale metabolic model of an organism or community that the file does not name: 5 reactions and 1 gene.

reaction | equation | compartment | EC | gene rule | PMID
GTP 7,8-8,9-dihydrolase | H2O + GTP -> 2 H+ + Formate + 7,8-Dihydroneopterin 3'-triphosphate | cytosol | 3.5.4.16 | CP036346_1_643 | -
formamidopyrimidine nucleoside triphosphate amidohydrolase | H2O + Formamidopyrimidine nucleoside triphosphate <-> H+ + Formate + 2,5-Diaminopyrimidine nucleoside triphosphate | cytosol | 3.5.4.16 | CP036346_1_643 | -
2,5-Diaminopyrimidine nucleoside triphosphate mutase | 2,5-Diaminopyrimidine nucleoside triphosphate <-> 2,5-Diamino-6-(5'-triphosphoryl-3',4'-trihydroxy-2'-oxopentyl)- amino-4-oxopyrimidine | cytosol | 3.5.4.16 | CP036346_1_643 | -
2-Amino-4-hydroxy-6-(erythro-1,2,3-trihydroxypropyl) dihydropteridine triphosphate hydrolase | 2,5-Diamino-6-(5'-triphosphoryl-3',4'-trihydroxy-2'-oxopentyl)- amino-4-oxopyrimidine -> H2O + 7,8-Dihydroneopterin 3'-triphosphate | cytosol | 3.5.4.16 | CP036346_1_643 | -
GTP 8,9-hydrolase | H2O + GTP -> H+ + Formamidopyrimidine nucleoside triphosphate | cytosol | 3.5.4.16 | CP036346_1_643 | -

Subsystem: threo-tetrahydrobiopterin biosynthesis